Polyamine Metabolism in Listeria monocytogenes J0161
Subsystem of Listeria monocytogenes J0161 SEED model (ModelSEED/ProjectNotebooks), a genome-scale metabolic model of Listeria monocytogenes J0161. It holds 3 reactions and 6 genes.

- L-Arginine + H+ => CO2 + Agmatine in the cytosol. L-Arginine carboxy-lyase (EC 4.1.1.19), encoded by peg.702.
- H2O + Agmatine => NH3 + N-Carbamoylputrescine in the cytosol. Agmatine iminohydrolase (EC 3.5.3.12), encoded by peg.2063 or peg.2064 or peg.2066.
- H2O + 5-Methylthioadenosine <=> Adenine + 5-Methylthio-D-ribose in the cytosol. Methylthioadenosine methylthioribohydrolase (EC 3.2.2.9), encoded by peg.1243 or peg.1244.

Genes: peg.702, peg.1243, peg.1244, peg.2063, peg.2064, peg.2066